One subsystem of Lactobacillus paracasei subsp. paracasei Lpp219 (Tjmoutinho/Lactobacillus), a genome-scale metabolic model of Lacticaseibacillus paracasei subsp. paracasei Lpp219: 3 reactions and 1 gene.
The model file names no subsystems; reactions are grouped by the subsystem or pathway that their identifiers have in BiGG, VMH, KEGG or MetaCyc, so a group may be only a fragment of its pathway.

1. rxn07875, EC 1.2.1.-, 1.2.1.86
   H2O + NAD + Geranial <-> NADH + 2 H+ + Geranic acid  (cytosol)
   Genes: 1256196_._3_._peg_._2263

2. rxn07876, EC 1.2.1.-
   H2O + NAD + (R)-(+)-Citronellal <-> NADH + 2 H+ + Citronellate  (cytosol)
   Genes: 1256196_._3_._peg_._2263

3. rxn07885, EC 1.2.1.-
   H2O + NAD + (S)-(-)-Citronellal <-> NADH + 2 H+ + Citronellate  (cytosol)
   Genes: 1256196_._3_._peg_._2263

Subsystem: Geraniol degradation